One subsystem of 515619.6 (emmamglass/Bacterial_Pathogens_GENRE_Database), a genome-scale metabolic model of Agathobacter rectalis ATCC 33656: 11 reactions and 17 genes.
The model file names no subsystems; reactions are grouped by the subsystem or pathway that their identifiers have in BiGG, VMH, KEGG or MetaCyc, so a group may be only a fragment of its pathway.
The model names genes by KEGG entries, such as acac:EYQ97_15130. These are probably homologs, not this organism's own genes.

1. D-Allose-6-Phosphate Aldose-Ketose-Isomerase, EC 5.3.1.-
   D-Allose 6-phosphate <-> Allulose 6-phosphate  (cytosol)
   Genes: acac:EYQ97_15130 or ere:EUBREC_1432 or pcay:FRD00_24375

2. Mannose-1-Phosphate Guanylyltransferase, EC 2.7.7.13
   D-Mannose1-phosphate + GTP -> GDP-mannose + PPi  (cytosol)
   Genes: ful:C4N20_04100

3. D-Mannose 6-phosphate 1,6-phosphomutase, EC 5.4.2.8
   D-Mannose1-phosphate <-> D-mannose-6-phosphate  (cytosol)
   Genes: bbag:E1O_12680

4. L-Fucose Aldose-Ketose-Isomerase, EC 5.3.1.25, 5.3.1.3
   L-Fucose <-> L-Fuculose  (cytosol)
   Genes: capr:EQM14_13655

5. Protein-N(pai)-phosphohistidine:sugar N(pai)-phosphotransferase, EC 2.7.1.69
   D-Mannitol + Protein N-pros-phosphohistidine <-> 1-O-phosphonato-D-mannitol + Protein histidine  (cytosol)
   Genes: dat:HRM2_08670

6. Protein-N(pai)-phosphohistidine:sugar N(pai)-phosphotransferase, EC 2.7.1.69
   D-Fructose + Protein N-pros-phosphohistidine <-> D-fructose-1-phosphate + Protein histidine  (cytosol)
   Genes: ere:EUBREC_0019 or tto:Thethe_01704

7. Fructose-1-Phosphate Kinase, EC 2.7.1.56
   ATP + D-fructose-1-phosphate <-> ADP + H+ + D-fructose-1,6-bisphosphate  (cytosol)
   Genes: ere:EUBREC_0018

8. D-Fructose 1-phosphate D-glyceraldehyde-3-phosphate-lyase, EC 4.1.2.13
   D-fructose-1-phosphate <-> D-Glyceraldehyde + Glycerone-phosphate  (cytosol)
   Genes: ere:EUBREC_0700 or htl:HPTL_0834

9. D-Glucitol:NAD+ 2-oxidoreductase, EC 1.1.1.124, 1.1.1.138, 1.1.1.14
   NAD + Sorbitol <-> NADH + H+ + D-Fructose  (cytosol)
   Genes: ere:EUBREC_1410

10. ATP:D-fructose 6-phosphotransferase, EC 2.7.1.1, 2.7.1.4
   ATP + D-Fructose <-> ADP + H+ + 6-O-phosphonato-beta-D-fructofuranose  (cytosol)
   Genes: ere:EUBREC_1413 or ere:EUBREC_0258

11. Diphosphate:Beta-D-Fructose-6-Phosphate 1-Phosphotransferase, EC 2.7.1.90
   PPi + 6-O-phosphonato-beta-D-fructofuranose <-> Phosphate + H+ + 1,6-di-O-phosphonato-beta-D-fructofuranose  (cytosol)
   Genes: ere:EUBREC_2314 or ere:EUBREC_0327

Genes: acac:EYQ97_15130, ere:EUBREC_1432, pcay:FRD00_24375, ere:EUBREC_1413, ere:EUBREC_0258, ere:EUBREC_2314, ere:EUBREC_0327, ere:EUBREC_0019, tto:Thethe_01704, ere:EUBREC_0018, ful:C4N20_04100, bbag:E1O_12680, capr:EQM14_13655, ere:EUBREC_0700, htl:HPTL_0834, dat:HRM2_08670, ere:EUBREC_1410

Subsystem: Fructose and mannose metabolism